SRR9220524.asm1 (Gibbons-Lab/2021_microbiome_course_data): PEP-dependent transporter
Organism: an organism or community that the file does not name
5 reactions and 17 genes.
The model file names no subsystems; reactions are grouped by the subsystem or pathway that their identifiers have in BiGG, VMH, KEGG or MetaCyc, so a group may be only a fragment of its pathway.

- Cellobiose [extracellular space] + 2 H+ [cytosol] + Phosphoenolpyruvate [cytosol] => Cellobiose 6 phosphate C12H21O14P [cytosol] + Pyruvate [cytosol]. CELLBpts_2, encoded by k141_3_60 or (k141_18_40 and k141_18_41) or (k141_35_36 and k141_7_67) or (k141_3_60 and k141_43_46) or (k141_35_35 and k141_35_37 and k141_35_56).
- Diacetylchitobiose [extracellular space] + Phosphoenolpyruvate [cytosol] => Diacetylchitobiose-6-phosphate [cytosol] + Pyruvate [cytosol]. DACHpts, encoded by k141_3_60 and k141_43_47.
- Alpha D-glucose [extracellular space] + Phosphoenolpyruvate [cytosol] => Alpha-D-glucose 6 phosphate [cytosol] + Pyruvate [cytosol]. GLCADpts, encoded by k141_17_123 and k141_3_15.
- Phosphoenolpyruvate [cytosol] + D-Sorbitol [extracellular space] => Pyruvate [cytosol] + D-Sorbitol 6-phosphate [cytosol]. D-sorbitol transport via PEP:Pyr PTS, encoded by k141_9_10 or k141_9_11 or (k141_50_18 and k141_50_19).
- Phosphoenolpyruvate [cytosol] + Tagatose [extracellular space] => Pyruvate [cytosol] + D-Tagatose 6-phosphate [cytosol]. TGTpts, encoded by k141_9_36.

Genes: k141_3_60, k141_18_40, k141_18_41, k141_35_36, k141_7_67, k141_43_46, k141_35_35, k141_35_37, k141_35_56, k141_43_47, k141_17_123, k141_3_15, k141_9_10, k141_9_11, k141_50_18, k141_50_19, k141_9_36